Cardiolipin Biosynthesis CL(22:5(4Z,7Z,10Z,13Z,16Z)/18:0/22:6(4Z,7Z,10Z,13Z,16Z,19Z)/22:5(7Z,10Z,13Z,16Z,19Z)) (SMP0029889, PW030766)

Organism: Homo sapiens
Category: Metabolic

Summary:
Cardiolipin (CL) is an important component of the inner mitochondrial membrane where it constitutes about 20% of the total lipid composition. It is essential for the optimal function of numerous enzymes that are involved in mitochondrial energy metabolism. (Wikipedia) Cardiolipin biosynthesis occurs mainly in the mitochondria, but there also exists an alternative synthesis route for CDP-diacylglycerol that takes place in the endoplasmic reticulum. This second route may supplement this pathway. All membrane-localized enzymes are coloured dark green in the image. First, dihydroxyacetone phosphate (or glycerone phosphate) from glycolysis is used by the cytosolic enzyme glycerol-3-phosphate dehydrogenase [NAD(+)] to synthesize sn-glycerol 3-phosphate. Second, the mitochondrial outer membrane enzyme glycerol-3-phosphate acyltransferase esterifies an acyl-group to the sn-1 position of sn-glycerol 3-phosphate to form 1-acyl-sn-glycerol 3-phosphate (lysophosphatidic acid or LPA). Third, the enzyme 1-acyl-sn-glycerol-3-phosphate acyltransferase converts LPA into phosphatidic acid (PA or 1,2-diacyl-sn-glycerol 3-phosphate) by esterifying an acyl-group to the sn-2 position of the glycerol backbone. PA is then transferred to the inner mitochondrial membrane to continue cardiolipin synthesis. Fourth, magnesium-dependent phosphatidate cytidylyltransferase catalyzes the conversion of PA into CDP-diacylglycerol. Fifth, CDP-diacylglycerol--glycerol-3-phosphate 3-phosphatidyltransferase synthesizes phosphatidylglycerophosphate (PGP). Sixth, phosphatidylglycerophosphatase and protein-tyrosine phosphatase dephosphorylates PGP to form phosphatidylglycerol (PG). Last, cardiolipin synthase catalyzes the synthesis of cardiolipin by transferring a phosphatidyl group from a second CDP-diacylglycerol to PG. It requires a divalent metal cation cofactor.

Proteins:
Phosphatidate cytidylyltransferase 2 (CDS2, O95674); Cardiolipin synthase (CRLS1, Q9UJA2); CDP-diacylglycerol--glycerol-3-phosphate 3-phosphatidyltransferase, mitochondrial (PGS1, Q32NB8); Glycerol-3-phosphate acyltransferase 1, mitochondrial (GPAM, Q9HCL2); Glycerol-3-phosphate dehydrogenase [NAD(+)], cytoplasmic (GPD1, P21695); Phosphatidylglycerophosphatase and protein-tyrosine phosphatase 1 (PTPMT1, Q8WUK0); 1-acyl-sn-glycerol-3-phosphate acyltransferase epsilon (AGPAT5, Q9NUQ2)

Metabolites:
CDP-DG(22:5(4Z,7Z,10Z,13Z,16Z)/18:0); CDP-DG(22:6(4Z,7Z,10Z,13Z,16Z,19Z)/22:5(7Z,10Z,13Z,16Z,19Z)); CL(22:5(4Z,7Z,10Z,13Z,16Z)/18:0/22:6(4Z,7Z,10Z,13Z,16Z,19Z)/22:5(7Z,10Z,13Z,16Z,19Z)); Coenzyme A; Cytidine monophosphate; Cytidine triphosphate; Dihydroxyacetone phosphate; Glycerol 3-phosphate; Hydrogen Ion; LPA(22:5(4Z,7Z,10Z,13Z,16Z)/0:0); NAD; NADH; Osbondoyl-CoA; PA(22:5(4Z,7Z,10Z,13Z,16Z)/18:0); PG(22:5(4Z,7Z,10Z,13Z,16Z)/18:0); PGP(22:5(4Z,7Z,10Z,13Z,16Z)/18:0); Phosphate; Pyrophosphate; Stearoyl-CoA; Water

Reactions and transport:
1. NADH + Dihydroxyacetone phosphate + Hydrogen Ion => NAD + Glycerol 3-phosphate; enzyme: Glycerol-3-phosphate dehydrogenase [NAD(+)], cytoplasmic (GPD1)
2. Osbondoyl-CoA + Glycerol 3-phosphate => Coenzyme A + LPA(22:5(4Z,7Z,10Z,13Z,16Z)/0:0); enzyme: Glycerol-3-phosphate acyltransferase 1, mitochondrial (GPAM)
3. Stearoyl-CoA + LPA(22:5(4Z,7Z,10Z,13Z,16Z)/0:0) => Coenzyme A + PA(22:5(4Z,7Z,10Z,13Z,16Z)/18:0); enzyme: 1-acyl-sn-glycerol-3-phosphate acyltransferase epsilon (AGPAT5)
4. Cytidine triphosphate + PA(22:5(4Z,7Z,10Z,13Z,16Z)/18:0) => CDP-DG(22:5(4Z,7Z,10Z,13Z,16Z)/18:0) + Pyrophosphate; enzyme: Phosphatidate cytidylyltransferase 2 (CDS2); EC 2.7.7.41
5. CDP-DG(22:5(4Z,7Z,10Z,13Z,16Z)/18:0) + Glycerol 3-phosphate => Cytidine monophosphate + PGP(22:5(4Z,7Z,10Z,13Z,16Z)/18:0); enzyme: CDP-diacylglycerol--glycerol-3-phosphate 3-phosphatidyltransferase, mitochondrial (PGS1); EC 2.7.8.5
6. PGP(22:5(4Z,7Z,10Z,13Z,16Z)/18:0) + Water => PG(22:5(4Z,7Z,10Z,13Z,16Z)/18:0) + Phosphate; enzyme: Phosphatidylglycerophosphatase and protein-tyrosine phosphatase 1 (PTPMT1)
7. PG(22:5(4Z,7Z,10Z,13Z,16Z)/18:0) + CDP-DG(22:6(4Z,7Z,10Z,13Z,16Z,19Z)/22:5(7Z,10Z,13Z,16Z,19Z)) => Cytidine monophosphate + CL(22:5(4Z,7Z,10Z,13Z,16Z)/18:0/22:6(4Z,7Z,10Z,13Z,16Z,19Z)/22:5(7Z,10Z,13Z,16Z,19Z)); enzyme: Cardiolipin synthase (CRLS1)

Linked pathways:
Glycolysis via Dihydroxyacetone phosphate

References:
PMID 16678169, PMID 21173190, PMID 22409430, PMID 18238778, PMID 16460752, PMID 24549054, PMID 7772607, PMID 14702039, PMID 17974005